Path2Models BMID000000141176: Nicotinate and nicotinamide metabolism
Organism: Erythrobacter litoralis (strain HTCC2594)
21 reactions and 23 genes.
The model assigns no subsystems; reactions are grouped by the KEGG pathway of their KEGG reaction, so a group may be only a fragment of its pathway. Arrows are two-way because the pipeline did not curate directions.

- H(+) + hydrogen peroxide + Iminoaspartate <=> dioxygen + L-aspartate(1-) in the intracellular. L-aspartate:oxygen oxidoreductase (EC 1.4.3.16), encoded by ELI_11660 or MetaCyc_GHLE_2374_MONOMER. KEGG R00481.
- H(+) + H(+) + Iminoaspartate + NADPH <=> L-aspartate(1-) + NADP(+) in the intracellular. L-aspartate:NADP+ oxidoreductase (deaminating) (EC 1.4.1.21), encoded by ELI_11660. KEGG R07407.
- H(+) + H(+) + NADH(2-) + Iminoaspartate <=> L-aspartate(1-) + NAD(+) in the intracellular. L-aspartate:NAD+ oxidoreductase (deaminating) (EC 1.4.1.21), encoded by ELI_11660. KEGG R07410.
- H2O + ATP + deamido-NAD(2-) + L-glutamine zwitterion <=> H(+) + diphosphate(3-) + AMP + NAD(+) + L-glutamate in the intracellular. Deamido-NAD+:L-glutamine amido-ligase (AMP-forming) (EC 6.3.1.5, 6.3.5.1), encoded by ELI_08405 or MetaCyc_GHLE_1713_MONOMER. KEGG R00257.
- H2O + NAD(+) <=> 2 H(+) + AMP + beta-nicotinamide D-ribonucleotide in the intracellular. NAD+ phosphohydrolase (EC 3.6.1.22, 3.6.1.9, 6.5.1.2), encoded by ELI_08565. KEGG R00103.
- H(+) + ATP + beta-nicotinamide D-ribonucleotide <=> diphosphate(3-) + NAD(+) in the intracellular. ATP:nicotinamide-nucleotide adenylyltransferase (EC 2.7.7.1, 2.7.7.18), encoded by ELI_13225. KEGG R00137.
- H(+) + NADP(+) + ADP <=> ATP + NAD(+) in the intracellular. ATP:NAD+ 2'-phosphotransferase (EC 2.7.1.23), encoded by ELI_05105 or ELI_02335 or ELI_02345 or ELI_02350 or MetaCyc_GHLE_1044_MONOMER. KEGG R00104.
- NADPH + NAD(+) <=> NADH(2-) + NADP(+) in the intracellular. NADPH:NAD+ oxidoreductase (EC 1.6.1.1, 1.6.1.2), encoded by ELI_02335 or ELI_02345 or ELI_02350 or ELI_05105 or MetaCyc_GHLE_479_MONOMER or MetaCyc_GHLE_481_MONOMER or MetaCyc_GHLE_482_MONOMER. KEGG R00112.
- H2O + NADP(+) <=> NAD(+) + phosphate in the intracellular. NADP+ 2'-phosphohydrolase (EC 3.1.3.-), no gene assigned. KEGG R00118.
- H(+) + diphosphate(3-) + AMP + NAD(+) <=> NH4(+) + ATP + deamido-NAD(2-) in the intracellular. deamido-NAD+:ammonia ligase (AMP-forming) (EC 6.3.1.5, 6.3.5.1), encoded by ELI_08405 or MetaCyc_GHLE_1713_MONOMER. KEGG R00189.
- H2O + deamido-NAD(2-) <=> 2 H(+) + AMP + nicotinate beta-D-ribonucleotide in the intracellular. Deamino-NAD+ nucleotidohydrolase (EC 3.6.1.22, 3.6.1.9), encoded by ELI_08565. KEGG R03004.
- 2 H(+) + 5-phosphoribosyl diphosphate + quinolinate(2-) <=> diphosphate(3-) + CO(2) + nicotinate beta-D-ribonucleotide in the intracellular. Nicotinate-nucleotide:pyrophosphate phosphoribosyltransferase (carboxylating) (EC 2.4.2.19), encoded by ELI_12670 or MetaCyc_GHLE_2579_MONOMER. KEGG R03348.
- nicotinate beta-D-ribonucleotide + H2O <=> beta-D-ribosylnicotinate + phosphate in the intracellular. Nicotinate D-ribonucleotide phosphohydrolase (EC 3.1.3.5), encoded by ELI_00605. KEGG R03346.
- H(+) + nicotinate beta-D-ribonucleotide + ATP <=> diphosphate(3-) + deamido-NAD(2-) in the intracellular. ATP:nicotinamide-nucleotide adenylyltransferase (EC 2.7.7.1, 2.7.7.18), encoded by ELI_13225 or MetaCyc_GHLE_2690_MONOMER. KEGG R03005.
- H(+) + nicotinate + 5-phosphoribosyl diphosphate <=> diphosphate(3-) + nicotinate beta-D-ribonucleotide in the intracellular. Nicotinate D-ribonucleotide:diphosphate phosphoribosyltransferase (EC 2.4.2.11), no gene assigned. KEGG R01724.
- H2O + beta-nicotinamide D-ribonucleotide <=> NH4(+) + nicotinate beta-D-ribonucleotide in the intracellular. Nicotinamide-D-ribonucleotide amidohydrolase (EC 3.5.1.42), encoded by MetaCyc_GHLE_1289_MONOMER. KEGG R02322.
- H2O + nicotinamide <=> NH4(+) + nicotinate in the intracellular. Nicotinamide amidohydrolase (EC 3.5.1.19), encoded by MetaCyc_GHLE_234_MONOMER or MetaCyc_GHLE_1636_MONOMER. KEGG R01268.
- H2O + NAD(+) <=> H(+) + nicotinamide + ADP-D-ribose in the intracellular. NAD nucleosidase, mitochondrial (EC 3.2.2.5, 3.2.2.6, 3.5.1.-), no gene assigned. KEGG R00102.
- H2O + beta-nicotinamide D-ribonucleotide <=> H(+) + nicotinamide + D-ribose 5-phosphate in the intracellular. Nicotinamide D-ribonucleotide phosphoribohydrolase (EC 3.2.2.14), no gene assigned. KEGG R01270.
- H2O + beta-nicotinamide D-ribonucleotide <=> beta-nicotinamide D-riboside + phosphate in the intracellular. Nicotinamide ribonucleotide phosphohydrolase (EC 3.1.3.5), encoded by ELI_00605. KEGG R02323.
- Iminoaspartate + glycerone phosphate <=> 2 H2O + quinolinate(2-) + phosphate in the intracellular. glycerone phosphate:iminosuccinate alkyltransferase (cyclizing) (EC 2.5.1.72), encoded by ELI_00440 or MetaCyc_GHLE_96_MONOMER. KEGG R04292.

Genes: ELI_08565, ELI_11660, MetaCyc_GHLE_2374_MONOMER, ELI_00440, MetaCyc_GHLE_96_MONOMER, ELI_12670, MetaCyc_GHLE_2579_MONOMER, ELI_00605, ELI_13225, MetaCyc_GHLE_2690_MONOMER, ELI_08405, MetaCyc_GHLE_1713_MONOMER, ELI_05105, ELI_02335, ELI_02345, ELI_02350, MetaCyc_GHLE_1044_MONOMER, MetaCyc_GHLE_479_MONOMER, MetaCyc_GHLE_481_MONOMER, MetaCyc_GHLE_482_MONOMER, MetaCyc_GHLE_1289_MONOMER, MetaCyc_GHLE_234_MONOMER, MetaCyc_GHLE_1636_MONOMER